Methionine and cysteine metabolism in Parabacteroides goldsteinii ERR2230163
Subsystem of AGORA2 Parabacteroides goldsteinii ERR2230163, a genome-scale metabolic model of Parabacteroides goldsteinii ERR2230163, version 2.01. It holds 14 reactions and 19 genes.
Reactions are grouped by the subsystem they have in other AGORA2 strains.

1. Adenosylhomocysteinase, EC 3.3.1.1
   S-Adenosyl-L-homocysteine + H2O <-> Adenosine + L-homocysteine  (cytoplasm)
   Genes: ERR2230163.contigs.RAST.CDS.2351

2. O-Acetyl-L-homoserine acetate-lyase, EC 2.5.1.49
   O-Acetyl-L-homoserine + Reduced thioredoxin + thiosulfate(2-) <-> Acetate + H+ + L-homocysteine + Sulfite + Oxidized thioredoxin  (cytoplasm)
   Genes: ERR2230163.contigs.RAST.CDS.554 or ERR2230163.contigs.RAST.CDS.3223 or ERR2230163.contigs.RAST.CDS.3687

3. cysteine synthase (Thiosulfate), EC 2.5.1.47
   O-Acetyl-L-serine + Reduced thioredoxin + thiosulfate(2-) <-> Acetate + L-cysteine + H+ + Sulfite + Oxidized thioredoxin  (cytoplasm)
   Genes: ERR2230163.contigs.RAST.CDS.548

4. Cysteine Desulfhydrase, EC 4.4.1.1
   L-cysteine + H2O -> Hydrogen sulfide + Ammonium + Pyruvate  (cytoplasm)
   Genes: ERR2230163.contigs.RAST.CDS.2389 or ERR2230163.contigs.RAST.CDS.2155

5. O-acetylhomoserine (thiol)-lyase, EC 2.5.1.49
   O-Acetyl-L-homoserine + Hydrogen sulfide -> Acetate + H+ + L-homocysteine  (cytoplasm)
   Genes: ERR2230163.contigs.RAST.CDS.3687 or ERR2230163.contigs.RAST.CDS.3223 or ERR2230163.contigs.RAST.CDS.554

6. 5-MethyltetrahydrofolateL-homocysteine S-methyltransferase, EC 2.1.1.13
   5-Methyltetrahydrofolate + L-homocysteine <-> H+ + L-methionine + 5,6,7,8-Tetrahydrofolate  (cytoplasm)
   Genes: ERR2230163.contigs.RAST.CDS.4479 or ERR2230163.contigs.RAST.CDS.4905 or ERR2230163.contigs.RAST.CDS.3647 or ERR2230163.contigs.RAST.CDS.4907

7. Methionine Adenosyltransferase, EC 2.5.1.6
   ATP + H2O + L-methionine -> S-Adenosyl-L-methionine + phosphate + Diphosphate  (cytoplasm)
   Genes: ERR2230163.contigs.RAST.CDS.4232

8. L-methionine-S-oxide reductase, reversible, EC 1.8.4.13, 1.8.4.14
   L-Methionine Sulfoxide + Reduced thioredoxin <-> H2O + L-methionine + Oxidized thioredoxin  (cytoplasm)
   Genes: ERR2230163.contigs.RAST.CDS.3476 or ERR2230163.contigs.RAST.CDS.566

9. cysteine synthase, EC 2.5.1.47
   O-Acetyl-L-serine + Hydrogen sulfide -> Acetate + L-cysteine + H+  (cytoplasm)
   Genes: ERR2230163.contigs.RAST.CDS.548

10. O-succinylhomoserine lyase (H2S), irreversible, EC 4.2.99.9
   Hydrogen sulfide + O-Succinyl-L-homoserine -> H+ + L-homocysteine + Succinate  (cytoplasm)
   Genes: ERR2230163.contigs.RAST.CDS.3687 or ERR2230163.contigs.RAST.CDS.554 or ERR2230163.contigs.RAST.CDS.3223

11. cystathionine b-lyase, EC 4.4.1.8
   L-cystathionine + H2O -> L-homocysteine + Ammonium + Pyruvate  (cytoplasm)
   Genes: ERR2230163.contigs.RAST.CDS.2155 or ERR2230163.contigs.RAST.CDS.2389

12. homoserine O-succinyltransferase, EC 2.3.1.46
   L-homoserine + Succinyl-CoA -> CoA + O-Succinyl-L-homoserine  (cytoplasm)
   Genes: ERR2230163.contigs.RAST.CDS.1980

13. Serine acetyltransferase (EC 2.3.1.30)
   Acetyl-CoA + L-serine -> O-Acetyl-L-serine + CoA  (cytoplasm)
   Genes: ERR2230163.contigs.RAST.CDS.4309 or ERR2230163.contigs.RAST.CDS.5226 or ERR2230163.contigs.RAST.CDS.4733

14. L-Serine Ammonia-Lyase Ec:4.3.1.17
   L-serine -> Ammonium + Pyruvate  (cytoplasm)
   Genes: ERR2230163.contigs.RAST.CDS.842 and ERR2230163.contigs.RAST.CDS.842